One subsystem of Path2Models BMID000000141784, a genome-scale metabolic model of Legionella pneumophila subsp. pneumophila ATCC 43290: 5 reactions and 5 genes.
The model assigns no subsystems; reactions are grouped by the KEGG pathway of their KEGG reaction, so a group may be only a fragment of its pathway. Arrows are two-way because the pipeline did not curate directions.

1. acyl-CoA:1-acyl-sn-glycerol-3-phosphate 2-O-acyltransferase, EC 2.3.1.51
   a 1,2-diacylglycerol-3-phosphate + CoA <-> 1-acyl-sn-glycerol 3-phosphate + acyl-CoA  (intracellular)
   Genes: lp12_0556

2. acyl-CoA:sn-glycerol-3-phosphate 1-O-acyltransferase, EC 2.3.1.15
   CoA + 1-acyl-sn-glycerol 3-phosphate <-> acyl-CoA + sn-glycerol 3-phosphate(2-)  (intracellular)
   Genes: lp12_1330 or lp12_2349

3. ATP:glycerol 3-phosphotransferase, EC 2.7.1.30
   H(+) + sn-glycerol 3-phosphate(2-) + ADP <-> ATP + alditol  (intracellular)
   Genes: lp12_1352

4. sn-glycerol-3-phosphate phosphohydrolase, EC 3.1.3.21
   H2O + sn-glycerol 3-phosphate(2-) <-> alditol + phosphate  (intracellular)
   Genes: lp12_1352

5. D-Glyceraldehyde:NAD+ oxidoreductase, EC 1.2.1.3
   H2O + D-glyceraldehyde + NAD(+) <-> 2 H(+) + NADH(2-) + D-glycerate  (intracellular)
   Genes: lp12_1289

Subsystem: Glycerolipid metabolism